One subsystem of Path2Models BMID000000140916, a genome-scale metabolic model of Pyrococcus kodakaraensis (strain ATCC BAA-918 / JCM 12380 / KOD1): 6 reactions and 6 genes.
The model assigns no subsystems; reactions are grouped by the KEGG pathway of their KEGG reaction, so a group may be only a fragment of its pathway. Arrows are two-way because the pipeline did not curate directions.

reaction | equation | compartment | EC | gene rule | PMID
Hydrogen selenide:NADP+ oxidoreductase | 2 H(+) + 3 H2O + 3 NADP(+) + hydrogen selenide <-> 5 H(+) + selenous acid + 3 NADPH | intracellular | 1.8.1.2, 1.8.1.9 | trxB [TK2100] | -
Selenomethionine:tRNAMet ligase (AMP-forming) | diphosphate(3-) + AMP + Sem-tRNA(Met) <-> L-selenomethionine + ATP + tRNA(Met) | intracellular | 6.1.1.10 | metG [TK1049] | -
5-methyltetrahydropteroyltri-L-glutamate:L-selenohomocysteine Se-methyltransferase | 5 H(+) + L-selenomethionine + tetrahydropteroyltri-L-glutamate(4-) <-> 5 H(+) + selenohomocysteine + 5-methyltetrahydropteroyltri-L-glutamate(4-) | intracellular | 2.1.1.13, 2.1.1.14 | TK_RS07195 [TK1446] or TK_RS07200 [TK1447] or MetaCyc_GH72_1472_MONOMER | -
methaneselenol:NADP+ oxidoreductase | 2 H2O + 2 NADP(+) + methylselenol <-> 2 H(+) + Methylselenic acid + 2 NADPH | intracellular | 1.8.1.9 | trxB [TK2100] | -
O-phosphorylhomoserine:selenocysteine Se-(3-amino-3-carboxypropyl)transferase | H(+) + O-phosphonato-L-homoserine(2-) + L-selenocysteine zwitterion <-> H(+) + L-selenocystathionine + phosphate | intracellular | 2.5.1.-, 2.5.1.48 | TK_RS07210 [TK1449] | -
O4-succinyl-L-homoserine:L-selenocysteine Se-(3-amino-3-carboxypropyl)transferase | H(+) + L-selenocystathionine + succinate(2-) <-> L-selenocysteine zwitterion + O-succinyl-L-homoserinate(1-) | intracellular | 2.5.1.48 | TK_RS07210 [TK1449] | -

Genes: trxB, metG, TK_RS07210, TK_RS07195, TK_RS07200, MetaCyc_GH72_1472_MONOMER

Subsystem: Selenocompound metabolism